BO (cumbof/muODE): L-aspartate biosynthesis
Organism: an organism or community that the file does not name
7 reactions and 3 genes.

1. L-Aspartate:2-oxoglutarate aminotransferase, EC 2.6.1.1, 2.6.1.57, 2.6.1.27
   2-Oxoglutarate + L-Aspartate <-> L-Glutamate + Oxaloacetate  (cytosol)
   Genes: CP012938_1_2358 or CP012938_1_3763 or CP012938_1_896

2. L-Phenylalanine:2-oxoglutarate aminotransferase, EC 2.6.1.1, 2.6.1.57, 2.6.1.27
   2-Oxoglutarate + L-Phenylalanine <-> L-Glutamate + Phenylpyruvate  (cytosol)
   Genes: CP012938_1_2358 or CP012938_1_3763 or CP012938_1_896

3. L-Tyrosine:2-oxoglutarate aminotransferase, EC 2.6.1.1, 2.6.1.57, 2.6.1.27
   2-Oxoglutarate + L-Tyrosine <-> L-Glutamate + p-hydroxyphenylpyruvate  (cytosol)
   Genes: CP012938_1_2358 or CP012938_1_3763 or CP012938_1_896

4. L-Cysteine:2-oxoglutarate aminotransferase, EC 2.6.1.1, 2.6.1.57, 2.6.1.27
   2-Oxoglutarate + L-Cysteine <-> L-Glutamate + Mercaptopyruvate  (cytosol)
   Genes: CP012938_1_2358 or CP012938_1_3763 or CP012938_1_896

5. L-Cysteate:2-oxoglutarate aminotransferase, EC 2.6.1.1, 2.6.1.57, 2.6.1.27
   2-Oxoglutarate + L-Cysteate <-> L-Glutamate + 3-Sulfopyruvate  (cytosol)
   Genes: CP012938_1_2358 or CP012938_1_3763 or CP012938_1_896

6. 3-Sulfino-L-alanine:2-oxoglutarate aminotransferase, EC 2.6.1.1, 2.6.1.57, 2.6.1.27
   2-Oxoglutarate + 3-Sulfinoalanine <-> L-Glutamate + 3-Sulfinopyruvate  (cytosol)
   Genes: CP012938_1_2358 or CP012938_1_3763 or CP012938_1_896

7. L-erythro-4-Hydroxyglutamate:2-oxoglutarate aminotransferase, EC 2.6.1.1, 2.6.1.57, 2.6.1.27
   2-Oxoglutarate + (2S,4R)-2-amino-4-hydroxypentanedioate <-> L-Glutamate + (2R)-2-hydroxy-4-oxopentanedioate  (cytosol)
   Genes: CP012938_1_2358 or CP012938_1_3763 or CP012938_1_896